Path2Models BMID000000142103: Glutathione metabolism
Organism: Pasteurella multocida subsp. multocida str. 3480
9 reactions and 11 genes.
The model assigns no subsystems; reactions are grouped by the KEGG pathway of their KEGG reaction, so a group may be only a fragment of its pathway. Arrows are two-way because the pipeline did not curate directions.

- H(+) + 6-O-phosphono-D-glucono-1,5-lactone + NADPH ⇌ NADP(+) + beta-D-glucose 6-phosphate(2-) in the intracellular. D-glucose-6-phosphate:NADP+ 1-oxidoreductase (EC 1.1.1.49), encoded by NT08PM_1876.
- CO(2) + D-ribulose 5-phosphate(2-) + NADPH ⇌ 6-phosphonatooxy-D-gluconate + NADP(+) in the intracellular. 6-phospho-D-gluconate:NADP+ 2-oxidoreductase (decarboxylating) (EC 1.1.1.-, 1.1.1.44), encoded by NT08PM_1881.
- CO(2) + 2-oxoglutarate + NADPH ⇌ NADP(+) + isocitrate(3-) in the intracellular. Isocitrate:NADP+ oxidoreductase (decarboxylating) (EC 1.1.1.42), encoded by NT08PM_1942.
- H(+) + glutathione disulfide(2-) + NADPH ⇌ NADP(+) + 2 glutathione in the intracellular. glutathione:NADP+ oxidoreductase (EC 1.6.4.2, 1.8.1.7), encoded by NT08PM_2231.
- hexyl group + R-S-Glutathione ⇌ glutathione + RX in the intracellular. RX:glutathione R-transferase (EC 2.5.1.18), encoded by NT08PM_1878.
- H(+) + L-ornithinium(1+) ⇌ putrescine + CO(2) in the intracellular. L-ornithine carboxy-lyase (putrescine-forming) (EC 4.1.1.17), encoded by NT08PM_0458.
- H2O + R-S-Cysteinylglycine ⇌ S-alkyl-L-cysteine + glycine in the intracellular. R04951 (EC 3.4.11.1, 3.4.11.2, 3.4.11.23, 3.4.13.-), encoded by NT08PM_0680 or NT08PM_1137 or NT08PM_0197 or NT08PM_1661.
- H2O + L-cysteinylglycine ⇌ glycine + L-cysteine zwitterion in the intracellular. L-cysteinylglycine dipeptidase (EC 3.4.11.1, 3.4.11.2, 3.4.11.23, 3.4.13.-, 3.4.13.18, 3.4.13.3), encoded by NT08PM_0680 or NT08PM_1137 or NT08PM_0197 or NT08PM_1661.
- H(+) + L-gamma-glutamyl-L-cysteinate(1-) + ADP + phosphate ⇌ ATP + L-cysteine zwitterion + L-glutamate in the intracellular. L-glutamate:L-cysteine gamma-ligase (ADP-forming) (EC 6.3.2.2), encoded by NT08PM_0177.

Genes: NT08PM_1881, NT08PM_1876, NT08PM_0458, NT08PM_0680, NT08PM_1137, NT08PM_0197, NT08PM_1661, NT08PM_1942, NT08PM_0177, NT08PM_1878, NT08PM_2231